A KEGG organism pathway
Organism: Chlamydia gallinacea (Prokaryotes > Bacteria > Chlamydiota > Chlamydia)
Projected from a reference pathway through KEGG orthologs, so not all of it need apply to this organism.

Reactions
- Sulfite => Hydrogen sulfide. Hydrogen sulfide + 3 NADP+ + 3 H2O <=> Sulfite + 3 NADPH + 3 H+ (R00858, EC 1.8.1.2). Catalysed by sulfite reductase (NADPH) flavoprotein alpha-component: M787_002900.

Name of this pathway: Sulfur cycle - Chlamydia gallinacea
KEGG pathway cgz01320
Class: Pathway map
